Pantothenate and CoA biosynthesis in Lacticaseibacillus paracasei
Subsystem of Lactobacillus paracasei strain FAM18149 (Tjmoutinho/Lactobacillus), a genome-scale metabolic model of Lacticaseibacillus paracasei. It holds 11 reactions and 7 genes.
The model file names no subsystems; reactions are grouped by the subsystem or pathway that their identifiers have in BiGG, VMH, KEGG or MetaCyc, so a group may be only a fragment of its pathway.

1. CoA:apo-[acyl-carrier-protein] pantetheinephosphotransferase (rxn06023_c), EC 2.7.8.-, 2.7.8.7
   CoA + apo-ACP <=> Adenosine 3-5-bisphosphate + ACP  (cytosol)
   Genes: 1597_._136_._peg_._2045

2. ATP:pantothenate 4'-phosphotransferase (rxn12510_c), EC 2.7.1.33
   ATP + PAN <=> ADP + H+ + 4-phosphopantothenate  (cytosol)
   Genes: 1597_._136_._peg_._1663 or 1597_._136_._peg_._1663

3. (R)-4'-Phosphopantothenate:L-cysteine ligase (rxn09177_c), EC 6.3.2.5
   CTP + L-Cysteine + 4-phosphopantothenate => PPi + CMP + 2 H+ + (R)-4'-Phosphopantothenoyl-L-cysteine  (cytosol)
   Genes: 1597_._136_._peg_._1331

4. ATP:pantothenate 4'-phosphotransferase (rxn03047_c), EC 2.7.1.33
   ATP + N-Pantothenoylcysteine <=> ADP + H+ + (R)-4'-Phosphopantothenoyl-L-cysteine  (cytosol)
   Genes: 1597_._136_._peg_._1663

5. N-[(R)-4'-Phosphopantothenoyl]-L-cysteine carboxy-lyase (rxn02341_c), EC 4.1.1.36
   H+ + (R)-4'-Phosphopantothenoyl-L-cysteine => CO2 + Phosphopantetheine  (cytosol)
   Genes: 1597_._136_._peg_._1331 and 1597_._136_._peg_._1331

6. ATP:pantetheine-4'-phosphate adenylyltransferase (rxn02175_c), EC 2.7.7.3
   ATP + Phosphopantetheine <=> PPi + Dephospho-CoA  (cytosol)
   Genes: 1597_._136_._peg_._992

7. ATP:dephospho-CoA 3'-phosphotransferase (rxn00100_c), EC 2.7.1.24
   ATP + Dephospho-CoA => ADP + CoA + H+  (cytosol)
   Genes: 1597_._136_._peg_._1416

8. ATP:pantothenate 4'-phosphotransferase (rxn02128_c), EC 2.7.1.33, 2.7.1.34
   ATP + Pantetheine <=> ADP + H+ + Phosphopantetheine  (cytosol)
   Genes: 1597_._136_._peg_._1663

9. (R)-4'-Phosphopantothenate:L-cysteine ligase (rxn12512_c), EC 6.3.2.5, 6.3.2.51
   ATP + L-Cysteine + 4-phosphopantothenate => PPi + AMP + 2 H+ + (R)-4'-Phosphopantothenoyl-L-cysteine  (cytosol)
   Genes: 1597_._136_._peg_._1331

10. (R)-Pantoate:NADP+ 2-oxidoreductase (rxn01790_c), EC 1.1.1.169
   NADP + Pantoate <=> NADPH + H+ + 2-Dehydropantoate  (cytosol)
   Genes: 1597_._136_._peg_._1110 or 1597_._136_._peg_._1110

11. 5,10-Methylenetetrahydrofolate:3-methyl-2-oxobutanoate hydroxymethyltransferase (rxn00912_c), EC 2.1.2.11
   H2O + 3-Methyl-2-oxobutanoate + 5-10-Methylenetetrahydrofolate <=> Tetrahydrofolate + 2-Dehydropantoate  (cytosol)
   Genes: 1597_._136_._peg_._1457

Genes: 1597_._136_._peg_._1331, 1597_._136_._peg_._1416, 1597_._136_._peg_._992, 1597_._136_._peg_._2045, 1597_._136_._peg_._1663, 1597_._136_._peg_._1110, 1597_._136_._peg_._1457